163_or_mb1_mdr_rdr_dp_mb2_lib_bz_fix (JorgeAEP/JorgeEspejel_MasterThesis): Amino Acid Metabolism
Organism: an organism or community that the file does not name
5 reactions and 3 genes.
The model file names no subsystems; reactions are grouped by the subsystem or pathway that their identifiers have in BiGG, VMH, KEGG or MetaCyc, so a group may be only a fragment of its pathway.

- Ornithine -> Ammonium + L-Proline in the cytosol. Ornithine cyclodeaminase, encoded by PLDIME_05626.
- L-Glutamate 5-semialdehyde + H2O + Nicotinamide adenine dinucleotide -> L-Glutamate + 2 H+ + Nicotinamide adenine dinucleotide - reduced in the cytosol. PUTA3 (EC 1.2.1.88, 1.5.1.12), encoded by PLDIME_01681.
- L-Homoserine + O-Phospho-L-serine -> O-Phospho-L-homoserine + L-Serine in the cytosol. Phosphoserine:homoserine phosphotransferase, encoded by PLDIME_01897.
- H2O + L-Threonine O-3-phosphate <-> Phosphate + L-Threonine in the cytosol. Phospho-threonine phosphatase, no gene assigned.
- O-Phospho-L-serine + L-Threonine -> L-Serine + L-Threonine O-3-phosphate in the cytosol. Threonine phosphotransferase, encoded by PLDIME_01897.

Genes: PLDIME_05626, PLDIME_01681, PLDIME_01897